Pathway: Ubiquinone and other terpenoid-quinone biosynthesis - Sphingorhabdus sp. M41
KEGG pathway sphg00130
Organism: Sphingorhabdus sp. M41 (Prokaryotes > Bacteria > Alphaproteobacteria > Sphingorhabdus)
Derived from the reference map by orthology, which does not show that the pathway is active here.
Class: Metabolism > Metabolism of cofactors and vitamins

Ubiquinone (UQ), also called coenzyme Q, and plastoquinone (PQ) are electron carriers in oxidative phosphorylation and photosynthesis, respectively. The quinoid nucleus of ubiquinone is derived from the shikimate pathway; 4-hydroxybenzoate is directly formed from chorismate in bacteria, while it can be formed from either chorismate or tyrosine in yeast. The following biosynthesis of terpenoid moiety involves reactions of prenylation, decarboxylation, and three hydroxylations alternating with three methylations. The order of these reactions are somewhat different between bacteria and yeast. Phylloquinone (vitamin K1), menaquinone (vitamin K2), and tocopherol (vitamin E) are fat-soluble vitamins. Phylloquinone is a compound present in all photosynthetic plants serving as a cofactor for photosystem I-mediated electron transport. Menaquinone is an obligatory component of the electron-transfer pathway in bacteria.

## Ubiquinone biosynthesis, prokaryotes, chorismate (+ polyprenyl-PP) => ubiquinol (module M00117, partly present)
Step 1: Chorismate <=> 4-Hydroxybenzoate. Reaction R01302. No gene is listed for this step.
Step 2: 4-Hydroxybenzoate + all-trans-Polyprenyl diphosphate => 4-Hydroxy-3-polyprenylbenzoate. all-trans-Polyprenyl diphosphate + 4-Hydroxybenzoate <=> 4-Hydroxy-3-polyprenylbenzoate + Diphosphate (R05000, EC 2.5.1.39). Catalysed by 4-hydroxybenzoate polyprenyltransferase: AZE99_11780.
Step 3: 4-Hydroxy-3-polyprenylbenzoate => 2-Polyprenylphenol. Reaction R04985. No gene is listed for this step.
Step 4: 2-Polyprenylphenol => 2-Polyprenyl-6-hydroxyphenol. Reaction R08768. No gene is listed for this step.
Step 5: 2-Polyprenyl-6-hydroxyphenol => 2-Polyprenyl-6-methoxyphenol. 2-Polyprenyl-6-hydroxyphenol + S-Adenosyl-L-methionine <=> 2-Polyprenyl-6-methoxyphenol + S-Adenosyl-L-homocysteine (R08769, EC 2.1.1.222). Catalysed by 2-polyprenyl-6-hydroxyphenyl methylase / 3-demethylubiquinone-9 3-methyltransferase: AZE99_14910.
Step 6: 2-Polyprenyl-6-methoxyphenol => 2-Methoxy-6-all-trans-polyprenyl-1,4-benzoquinol. 2-Polyprenyl-6-methoxyphenol + Oxygen <=> 2-Methoxy-6-all-trans-polyprenyl-1,4-benzoquinol + H2O (R12658, EC 1.14.13.-). Catalysed by 2-octaprenyl-6-methoxyphenol hydroxylase: AZE99_11385.
Step 7: 2-Methoxy-6-all-trans-polyprenyl-1,4-benzoquinol => 5-Methoxy-2-methyl-3-(all-trans-polyprenyl)benzene-1,4-diol. S-Adenosyl-L-methionine + 2-Methoxy-6-all-trans-polyprenyl-1,4-benzoquinol <=> S-Adenosyl-L-homocysteine + 5-Methoxy-2-methyl-3-(all-trans-polyprenyl)benzene-1,4-diol (R09737, EC 2.1.1.201). Catalysed by demethylmenaquinone methyltransferase / 2-methoxy-6-polyprenyl-1,4-benzoquinol methylase: ubiE (AZE99_14145).
Step 8: 5-Methoxy-2-methyl-3-(all-trans-polyprenyl)benzene-1,4-diol => 3-Demethylubiquinol. 5-Methoxy-2-methyl-3-(all-trans-polyprenyl)benzene-1,4-diol + Reduced acceptor + Oxygen <=> 3-Demethylubiquinol + Acceptor + H2O (R12067, EC 1.14.99.60). Catalysed by 3-demethoxyubiquinol 3-hydroxylase: AZE99_14950.
Step 9: 3-Demethylubiquinol => Ubiquinol. S-Adenosyl-L-methionine + 3-Demethylubiquinol <=> S-Adenosyl-L-homocysteine + Ubiquinol (R12657, EC 2.1.1.64). Catalysed by 2-polyprenyl-6-hydroxyphenyl methylase / 3-demethylubiquinone-9 3-methyltransferase: AZE99_14910.

## Further reactions
  Demethylmenaquinol => Menaquinol. Demethylmenaquinol + S-Adenosyl-L-methionine <=> Menaquinol + S-Adenosyl-L-homocysteine (R09736, EC 2.1.1.163). Catalysed by demethylmenaquinone methyltransferase / 2-methoxy-6-polyprenyl-1,4-benzoquinol methylase: ubiE.
  Phylloquinone => Phylloquinol. Phylloquinone + NADH + H+ <=> Phylloquinol + NAD+ (R03816, EC 1.6.5.2). Catalysed by NAD(P)H dehydrogenase (quinone): AZE99_04535.
  Links 2-Polyprenyl-3-methyl-6-methoxy-1,4-benzoquinone and 2-Polyprenyl-3-methyl-5-hydroxy-6-methoxy-1,4-benzoquinone. 2-Polyprenyl-3-methyl-6-methoxy-1,4-benzoquinone + Reduced acceptor + Oxygen <=> 2-Polyprenyl-3-methyl-5-hydroxy-6-methoxy-1,4-benzoquinone + Acceptor + H2O (R08775, EC 1.14.13.-). Catalysed by 3-demethoxyubiquinol 3-hydroxylase: AZE99_14950.
  Menaquinone => Menaquinol. Menaquinone + H+ + NADH <=> Menaquinol + NAD+ (R02964, EC 1.6.5.2). Catalysed by NAD(P)H dehydrogenase (quinone): AZE99_04535.
  3-(4-Hydroxyphenyl)pyruvate => Homogentisate. 3-(4-Hydroxyphenyl)pyruvate + Oxygen <=> Homogentisate + CO2 (R02521, EC 1.13.11.27). Catalysed by 4-hydroxyphenylpyruvate dioxygenase: AZE99_14475.
  2-Polyprenyl-6-methoxyphenol + Oxygen <=> 2-Polyprenyl-6-methoxy-1,4-benzoquinone + H2O (R08773, EC 1.14.13.-). Catalysed by 2-octaprenyl-6-methoxyphenol hydroxylase: AZE99_11385.
  2-Polyprenyl-6-methoxy-1,4-benzoquinone + S-Adenosyl-L-methionine <=> 2-Polyprenyl-3-methyl-6-methoxy-1,4-benzoquinone + S-Adenosyl-L-homocysteine (R08774). Catalysed by demethylmenaquinone methyltransferase / 2-methoxy-6-polyprenyl-1,4-benzoquinol methylase: ubiE.
